lane121s003972_bin.2.s (franciscozorrilla/soil_auxo): Fatty acid synthesis
Organism: an organism or community that the file does not name
4 reactions and 2 genes.
The model file names no subsystems; reactions are grouped by the subsystem or pathway that their identifiers have in BiGG, VMH, KEGG or MetaCyc, so a group may be only a fragment of its pathway.

1. Fatty acid biosynthesis (n-C14:1)
   Dodecanoyl-ACP (n-C12:0ACP) + 2 H+ + Malonyl-[acyl-carrier protein] + NADPH → Acyl carrier protein + CO2 + H2O + NADP+ + Cis-tetradec-7-enoyl-[acyl-carrier protein] (n-C14:1)  (cytosol)
   Genes: NODE_628_length_2161_cov_2_862764_1 or NODE_906_length_1582_cov_2_461794_1

2. B-ketoacyl synthetase (octadecanoate), EC 2.3.1.41
   Acetyl-CoA + 23 H+ + 8 Malonyl CoA + 16 NADPH → 8 CO2 + 9 CoA + 7 H2O + 16 NADP+ + Octadecanoate (n-C18:0)  (cytosol)
   Genes: NODE_628_length_2161_cov_2_862764_1

3. B-ketoacyl synthetase (n-C18:1)
   Acetyl-CoA + 22 H+ + 8 Malonyl CoA + 15 NADPH → 8 CO2 + 9 CoA + 7 H2O + 15 NADP+ + Octadecenoate (n-C18:1)  (cytosol)
   Genes: NODE_628_length_2161_cov_2_862764_1

4. B-ketoacyl synthetase (n-C16:1)
   Acetyl-CoA + 19 H+ + 7 Malonyl CoA + 13 NADPH → 7 CO2 + 8 CoA + 6 H2O + Hexadecenoate (n-C16:1) + 13 NADP+  (cytosol)
   Genes: NODE_628_length_2161_cov_2_862764_1

Genes: NODE_628_length_2161_cov_2_862764_1, NODE_906_length_1582_cov_2_461794_1